One subsystem of E. coli iJR904 (bioasp/meneco-pp), a genome-scale metabolic model of an organism or community that the file does not name: 41 reactions.
The model file names no subsystems; reactions are grouped by the subsystem or pathway that their identifiers have in BiGG, VMH, KEGG or MetaCyc, so a group may be only a fragment of its pathway.

1. 1,4-alpha-D-glucan transport via diffusion (extracellular to periplasm) irreversible, EC 2.4.1.161
   1,4-alpha-D-glucan [extraorganism] → 1,4-alpha-D-glucan [periplasm]

2. N-acetylneuraminate transport via diffusion (extracellular to periplasm)
   N-Acetylneuraminate [extraorganism] ⇌ N-Acetylneuraminate [periplasm]

3. Adenosine transport via diffusion (extracellular to periplasm)
   Adenosine [extraorganism] ⇌ Adenosine [periplasm]

4. Adenosylcobalimin transport via ton system (extermal)
   Adenosylcobalamin [extraorganism] + H+ [periplasm] → H+ [cytosol] + Adenosylcobalamin [periplasm]

5. Aerobactin secretion (to extracellular)
   Aerobactin minus Fe3 [periplasm] + H+ [periplasm] → H+ [cytosol] + Aerobactin minus Fe3 [extraorganism]

6. Aerobactin transport via ton system (extracellular)
   arbtn-fe3 [extraorganism] + H+ [periplasm] → H+ [cytosol] + arbtn-fe3 [periplasm]

7. Cobinamide transport via ton system (extermal)
   Cobinamide [extraorganism] + H+ [periplasm] → H+ [cytosol] + Cobinamide [periplasm]

8. Cob(1)alamin transport via ton system (extermal)
   Cob(I)alamin [extraorganism] + H+ [periplasm] → Cob(I)alamin [periplasm] + H+ [cytosol]

9. Chloramphenicol transport via TolC system
   Chloramphenicol [periplasm] + H+ [periplasm] → Chloramphenicol [extraorganism] + H+ [cytosol]

10. Coprogen transport via ton system (extracellular)
   Coprogen [extraorganism] + H+ [periplasm] → H+ [cytosol] + Coprogen [periplasm]

11. Copper transport out via proton antiport
   Cu+ [cytosol] + H+ [extraorganism] → H+ [cytosol] + Cu+ [extraorganism]

12. Deoxyadenosine transport via diffusion (extracellular to periplasm)
   dad-2 [extraorganism] ⇌ dad-2 [periplasm]

13. Deoxycytidine transport via diffusion (extracellular to periplasm)
   Deoxycytidine [extraorganism] ⇌ Deoxycytidine [periplasm]

14. Fatty acid (dodecanoate) transport via facilitated irreversible diffusion (extracellular to periplasm)
   Dodecanoate (n-C12:0) [extraorganism] → Dodecanoate (n-C12:0) [periplasm]

15. Doxorubicin transport via TolC system
   Doxorubicin [periplasm] + H+ [periplasm] → H+ [cytosol] + Doxorubicin [extraorganism]

16. Deoxyuridine transport via diffusion (extracellular to periplasm)
   Deoxyuridine [extraorganism] ⇌ Deoxyuridine [periplasm]

17. Ferric-dicitrate transport via ton system (extracellular)
   Fe(III)dicitrate [extraorganism] + H+ [periplasm] → Fe(III)dicitrate [periplasm] + H+ [cytosol]

18. Ferric 2,3-dihydroxybenzoylserine transport via ton system (extracellular)
   Ferric 2,3-dihydroxybenzoylserine [extraorganism] + H+ [periplasm] → H+ [cytosol] + Ferric 2,3-dihydroxybenzoylserine [periplasm]

19. Fe(III)hydroxamine transport via ton system (extracellular)
   Fe(III)hydroxamate [extraorganism] + H+ [periplasm] → H+ [cytosol] + Fe(III)hydroxamate [periplasm]

20. Ferrichrome transport via ton system (extracellular)
   Ferrichrome [extraorganism] + H+ [periplasm] → H+ [cytosol] + Ferrichrome [periplasm]

21. Fusidic acid transport via TolC system
   Fusidic acid [periplasm] + H+ [periplasm] → Fusidic acid [extraorganism] + H+ [cytosol]

22. Guanine transport via diffusion (extracellular to periplasm)
   Guanine [extraorganism] ⇌ Guanine [periplasm]

23. Hexadecanoate transport via facilitated irreversible diffusion (extracellular to periplasm)
   Hexadecanoate (n-C16:0) [extraorganism] → Hexadecanoate (n-C16:0) [periplasm]

24. Hexadecenoate transport via facilitated irreversible diffusion (extracellular to periplasm)
   Hexadecenoate (n-C16:1) [extraorganism] → Hexadecenoate (n-C16:1) [periplasm]

25. Inosine transport via diffusion (extracellular to periplasm)
   Inosine [extraorganism] ⇌ Inosine [periplasm]

26. Maltohexaose transport via diffusion (extracellular to periplasm) irreversible
   Maltohexaose [extraorganism] → Maltohexaose [periplasm]

27. MaltopentaoseMaltotriose transport via diffusion (extracellular to periplasm) irreversible
   Maltopentaose [extraorganism] → Maltopentaose [periplasm]

28. Maltotriose transport via diffusion (extracellular to periplasm) irreversible
   Maltotriose C18H32O16 [extraorganism] → Maltotriose C18H32O16 [periplasm]

29. MaltoseMaltotriose transport via diffusion (extracellular to periplasm) irreversible
   Maltose C12H22O11 [extraorganism] → Maltose C12H22O11 [periplasm]

30. Minocycline transport via TolC system
   H+ [periplasm] + Minocycline [periplasm] → H+ [cytosol] + Minocycline [extraorganism]

31. Myo-inositol phosphate transport via diffusion (extracellular to periplasm)
   Myo-Inositol hexakisphosphate [extraorganism] → Myo-Inositol hexakisphosphate [periplasm]

32. Novobiocin transport via TolC system
   H+ [periplasm] + Novobiocin [periplasm] → H+ [cytosol] + Novobiocin [extraorganism]

33. Octadecanoate transport via facilitated irreversible diffusion (extracellular to periplasm)
   Octadecanoate (n-C18:0) [extraorganism] → Octadecanoate (n-C18:0) [periplasm]

34. Octadecenoate (n-C18:1) transport via facilitated irreversible diffusion (extracellular to periplasm)
   Octadecenoate (n-C18:1) [extraorganism] → Octadecenoate (n-C18:1) [periplasm]

35. Protoheme transport irreversible out via diffusion (periplasm to extracellular)
   Protoheme C34H30FeN4O4 [periplasm] → Protoheme C34H30FeN4O4 [extraorganism]

36. Tetradecanoate transport via facilitated irreversible diffusion (extracellular to periplasm)
   Tetradecanoate (n-C14:0) [extraorganism] → Tetradecanoate (n-C14:0) [periplasm]

37. Tetradecenoate transport via facilitated irreversible diffusion (extracellular to periplasm)
   Tetradecenoate (n-C14:1) [extraorganism] → Tetradecenoate (n-C14:1) [periplasm]

38. Tetracycline transport via TolC system
   H+ [periplasm] + Tetracycline [periplasm] → Tetracycline [extraorganism] + H+ [cytosol]

39. Uridine transport via diffusion (extracellular to periplasm)
   Uridine [extraorganism] ⇌ Uridine [periplasm]

40. Rifampin transport via diffusion (extracellular to periplasm)
   Rifampin [extraorganism] ⇌ Rifampin [periplasm]

41. Rifampin transport via TolC system
   H+ [periplasm] + Rifampin [periplasm] → H+ [cytosol] + Rifampin [extraorganism]

Subsystem: Transport, Outer Membrane